S. cerevisiae genome-scale model (behzadk/ParaGEM): Pantothenate and CoA Biosynthesis
Organism: Saccharomyces cerevisiae S288C
5 reactions and 3 genes.

- N1-acetylspermine_C12H28N4O + O2_O2 → 3-aminopropanal_C3H7NO + N1-acetylspermidine_C9H21N3O + hydrogen peroxide_H2O2 in the cytoplasm. poylamine oxidase, encoded by FMS1 [YMR020W].
- N1-acetylspermidine_C9H21N3O + O2_O2 → 3-aminopropanal_C3H7NO + N-acetylputrescine_C6H14N2O + hydrogen peroxide_H2O2 in the cytoplasm. polyamine oxidase, encoded by FMS1 [YMR020W].
- O2_O2 + spermine_C10H26N4 → 3-aminopropanal_C3H7NO + hydrogen peroxide_H2O2 + spermidine_C7H19N3 in the cytoplasm. poylamine oxidase, encoded by FMS1 [YMR020W].
- coenzyme A_C21H36N7O16P3S → Adenosine 3',5'-bisphosphate_C10H15N5O10P2 + 2 H(+) + pantetheine 4'-phosphate_C11H23N2O7PS in the mitochondrion. acyl carrier protein synthase, mitochondrial, encoded by PPT2 [YPL148C].
- coenzyme A_C21H36N7O16P3S → Adenosine 3',5'-bisphosphate_C10H15N5O10P2 + Pantetheine 4'-phosphate_C11H23N2O7PS in the peroxisome. CoA hydrolase (peroxisomal), encoded by PCD1 [YLR151C].